Metabolic pathways - Thalassiosira pseudonana (part 6 of 7)
KEGG pathway tps01100
Organism: Thalassiosira pseudonana (Eukaryotes > Protists > Stramenopiles > Diatoms)
Genes are placed on KEGG's reference pathway by orthology. The organism may not use every step.

Further reactions:
- Dimethylallyl diphosphate <=> tRNA containing 6-isopentenyladenosine. Dimethylallyl diphosphate + tRNA adenine <=> Diphosphate + tRNA containing 6-isopentenyladenosine (R01122, EC 2.5.1.75). Catalysed by tRNA dimethylallyltransferase: THAPSDRAFT_4940.
- 3-Methyl-2-oxobutanoic acid <=> [Dihydrolipoyllysine-residue (2-methylpropanoyl)transferase] S-(2-methylpropanoyl)dihydrolipoyllysine. 3-Methyl-2-oxobutanoic acid + Enzyme N6-(lipoyl)lysine <=> [Dihydrolipoyllysine-residue (2-methylpropanoyl)transferase] S-(2-methylpropanoyl)dihydrolipoyllysine + CO2 (R01701, EC 1.2.4.4). Catalysed by 2-oxoisovalerate dehydrogenase E1 component subunit alpha: THAPSDRAFT_795; 2-oxoisovalerate dehydrogenase E1 component subunit beta: THAPSDRAFT_32067.
- 2-Oxobutanoate <=> 2-(alpha-Hydroxypropyl)thiamine diphosphate. 2-Oxobutanoate + Thiamin diphosphate <=> 2-(alpha-Hydroxypropyl)thiamine diphosphate + CO2 (R10996, EC 1.2.4.4). Catalysed by 2-oxoisovalerate dehydrogenase E1 component subunit alpha: THAPSDRAFT_795; 2-oxoisovalerate dehydrogenase E1 component subunit beta: THAPSDRAFT_32067.
- 2-(alpha-Hydroxypropyl)thiamine diphosphate <=> Enzyme N6-(S-propyldihydrolipoyl)lysine. 2-(alpha-Hydroxypropyl)thiamine diphosphate + Enzyme N6-(lipoyl)lysine <=> Enzyme N6-(S-propyldihydrolipoyl)lysine + Thiamin diphosphate (R10997, EC 1.2.4.4). Catalysed by 2-oxoisovalerate dehydrogenase E1 component subunit alpha: THAPSDRAFT_795; 2-oxoisovalerate dehydrogenase E1 component subunit beta: THAPSDRAFT_32067.
- (S)-3-Methyl-2-oxopentanoic acid <=> [Dihydrolipoyllysine-residue (2-methylpropanoyl)transferase] S-(2-methylbutanoyl)dihydrolipoyllysine. (S)-3-Methyl-2-oxopentanoic acid + Enzyme N6-(lipoyl)lysine <=> [Dihydrolipoyllysine-residue (2-methylpropanoyl)transferase] S-(2-methylbutanoyl)dihydrolipoyllysine + CO2 (R04225, EC 1.2.4.4). Catalysed by 2-oxoisovalerate dehydrogenase E1 component subunit alpha: THAPSDRAFT_795; 2-oxoisovalerate dehydrogenase E1 component subunit beta: THAPSDRAFT_32067.
- (S)-2-Methylbutanoyl-CoA <=> [Dihydrolipoyllysine-residue (2-methylpropanoyl)transferase] S-(2-methylbutanoyl)dihydrolipoyllysine. (S)-2-Methylbutanoyl-CoA + Enzyme N6-(dihydrolipoyl)lysine <=> CoA + [Dihydrolipoyllysine-residue (2-methylpropanoyl)transferase] S-(2-methylbutanoyl)dihydrolipoyllysine (R03174, EC 2.3.1.168). Catalysed by 2-oxoisovalerate dehydrogenase E2 component (dihydrolipoyl transacylase): THAPSDRAFT_36291.
- D-Fructose <=> D-Fructose 6-phosphate. ATP + D-Fructose <=> ADP + D-Fructose 6-phosphate (R00760, EC 2.7.1.4). Catalysed by fructokinase: THAPSDRAFT_263374.
- D-Fructose 1-phosphate <=> Glycerone phosphate. D-Fructose 1-phosphate <=> Glycerone phosphate + D-Glyceraldehyde (R02568, EC 4.1.2.13). Catalysed by fructose-bisphosphate aldolase, class I: ALDO4; fructose-bisphosphate aldolase, class II: ALDO2, THAPSDRAFT_270288, THAPSDRAFT_270396.
- alpha-D-Glucose <=> beta-D-Glucose (R01602, EC 5.1.3.3). Catalysed by aldose 1-epimerase: THAPSDRAFT_15858.
- beta-D-Glucose <=> beta-D-Glucose 6-phosphate. ATP + beta-D-Glucose <=> ADP + beta-D-Glucose 6-phosphate (R01600, EC 2.7.1.2). Catalysed by glucokinase: GLK1.
- Uracil <=> Pseudouridine 5'-phosphate. Uracil + D-Ribose 5-phosphate <=> Pseudouridine 5'-phosphate + H2O (R01055, EC 4.2.1.70). Catalysed by pseudouridylate synthase: THAPSDRAFT_31193.
- CDP <=> CMP. ATP + CMP <=> ADP + CDP (R00512, EC 2.7.4.14). Catalysed by UMP-CMP kinase: THAPSDRAFT_18796, THAPSDRAFT_2946.
- dUDP <=> dUMP. ATP + dUMP <=> ADP + dUDP (R02098, EC 2.7.4.9). Catalysed by dTMP kinase: THAPSDRAFT_2441.
- dUMP <=> dCMP. dCMP + H2O <=> dUMP + Ammonia (R01663, EC 3.5.4.12). Catalysed by dCMP deaminase: THAPS_42740.
- D-Proline <=> 1-Pyrroline-2-carboxylate. D-Proline + Oxygen <=> 1-Pyrroline-2-carboxylate + Hydrogen peroxide (R02894, EC 1.4.3.3). Catalysed by D-amino-acid oxidase: THAPSDRAFT_1310.
- L-Serine <=> Dehydroalanine. L-Serine <=> Dehydroalanine + H2O (R00590, EC 4.3.1.17). Catalysed by L-serine/L-threonine ammonia-lyase: THAPSDRAFT_262207.
- L-Serine <=> 5,10-Methylenetetrahydromethanopterin. L-Serine + 5,6,7,8-Tetrahydromethanopterin <=> 5,10-Methylenetetrahydromethanopterin + Glycine + H2O (R09099, EC 2.1.2.1). Catalysed by glycine hydroxymethyltransferase: THAPSDRAFT_26031, THAPSDRAFT_26190, THAPS_269942.
- UDP-N-acetyl-alpha-D-glucosamine <=> Chitin. UDP-N-acetyl-alpha-D-glucosamine + Chitin <=> UDP + Chitin (R02335, EC 2.4.1.16). Catalysed by chitin synthase: THAPSDRAFT_262151, THAPSDRAFT_28825.
- Chitin <=> N-Acetyl-D-glucosamine. Chitin + H2O <=> N-Acetyl-D-glucosamine + Chitin (R01206, EC 3.2.1.14). Catalysed by chitinase: THAPSDRAFT_261660, CHT2 (THAPSDRAFT_262247), THAPSDRAFT_262645, THAPSDRAFT_264602, CHT1_1 (THAPSDRAFT_264903), THAPS_263097, THAPS_263297.
- Chitin <=> Chitobiose. Chitin + H2O <=> Chitobiose + Chitin (R02334, EC 3.2.1.14). Catalysed by chitinase: THAPSDRAFT_261660, CHT2, THAPSDRAFT_262645, THAPSDRAFT_264602, CHT1_1, THAPS_263097, THAPS_263297.
- Uroporphyrinogen I <=> Coproporphyrinogen I. Uroporphyrinogen I <=> Coproporphyrinogen I + 4 CO2 (R04972, EC 4.1.1.37). Catalysed by uroporphyrinogen decarboxylase: THAPSDRAFT_270346, THAPSDRAFT_719.
- Protoporphyrin <=> Magnesium protoporphyrin. ATP + Protoporphyrin + Magnesium cation + H2O <=> ADP + Orthophosphate + Magnesium protoporphyrin + 2 H+ (R03877, EC 6.6.1.1). Catalysed by magnesium chelatase subunit H: ChlH1 (THAPSDRAFT_26573), THAPSDRAFT_270359; magnesium chelatase subunit D: THAPSDRAFT_270340, THAPSDRAFT_661.
- Magnesium protoporphyrin <=> Magnesium protoporphyrin monomethyl ester. S-Adenosyl-L-methionine + Magnesium protoporphyrin <=> S-Adenosyl-L-homocysteine + Magnesium protoporphyrin monomethyl ester (R04237, EC 2.1.1.11). Catalysed by magnesium-protoporphyrin O-methyltransferase: THAPSDRAFT_270378.
- Protochlorophyllide <=> Chlorophyllide. Chlorophyllide + NADP+ <=> Protochlorophyllide + NADPH + H+ (R03845, EC 1.3.1.33). Catalysed by protochlorophyllide reductase: THAPSDRAFT_25574, THAPSDRAFT_270281.
- Chlorophyllide <=> Chlorophyll a. Chlorophyllide + Phytyl diphosphate <=> Chlorophyll a + Diphosphate (R06284, EC 2.5.1.62). Catalysed by chlorophyll/bacteriochlorophyll a synthase: THAPSDRAFT_4748.
- 7(1)-Hydroxychlorophyllide a <=> Chlorophyllide b. 7(1)-Hydroxychlorophyllide a + NAD+ <=> Chlorophyllide b + NADH + H+ (R08914, EC 1.1.1.294). Catalysed by chlorophyll(ide) b reductase: THAPSDRAFT_8063.
- 7(1)-Hydroxychlorophyllide a <=> Chlorophyllide b. 7(1)-Hydroxychlorophyllide a + NADP+ <=> Chlorophyllide b + NADPH + H+ (R08915, EC 1.1.1.294). Catalysed by chlorophyll(ide) b reductase: THAPSDRAFT_8063.
- Divinylprotochlorophyllide <=> Protochlorophyllide. Divinylprotochlorophyllide + NADPH + H+ <=> Protochlorophyllide + NADP+ (R06896, EC 1.3.1.75). Catalysed by divinyl chlorophyllide a 8-vinyl-reductase: THAPSDRAFT_270316, THAPSDRAFT_37615.
- Heme <=> Cytochrome c. Cytochrome c <=> Apocytochrome c + Heme (R02480, EC 4.4.1.17). Catalysed by cytochrome c heme-lyase: THAPSDRAFT_28667.
- Heme <=> Heme O. Heme + H2O + trans,trans-Farnesyl diphosphate <=> Heme O + Diphosphate (R07411, EC 2.5.1.141). Catalysed by heme o synthase: THAPSDRAFT_15142.
- Heme O <=> Heme A. Heme O + H2O + 2 Acceptor <=> Heme A + 2 Reduced acceptor (R07412, EC 1.17.99.9). Catalysed by heme a synthase: THAPSDRAFT_35982.
- Heme <=> Biliverdin. Heme + 6 Reduced ferredoxin + 3 Oxygen + 6 H+ <=> Biliverdin + Fe2+ + CO + 6 Oxidized ferredoxin + 3 H2O (R11579, EC 1.14.15.20). Catalysed by heme oxygenase (biliverdin-producing, ferredoxin): THAPSDRAFT_17865, THAPSDRAFT_270343.
- L-Proline <=> Hydroxyproline. L-Proline + 2-Oxoglutarate + Oxygen <=> Hydroxyproline + Succinate + CO2 (R01252, EC 1.14.11.2). Catalysed by prolyl 4-hydroxylase: THAPSDRAFT_18190, THAPSDRAFT_24375, THAPSDRAFT_24377, THAPSDRAFT_262637, THAPSDRAFT_263006, THAPSDRAFT_264010, THAPSDRAFT_264177, THAPSDRAFT_4571, THAPSDRAFT_5584, THAPSDRAFT_6480, THAPSDRAFT_8415, THAPSDRAFT_9519, THAPS_10787, THAPS_38110.
- Hydroxyproline <=> L-1-Pyrroline-3-hydroxy-5-carboxylate. Hydroxyproline + NAD+ <=> L-1-Pyrroline-3-hydroxy-5-carboxylate + NADH + H+ (R03291, EC 1.5.1.2). Catalysed by pyrroline-5-carboxylate reductase: THAPSDRAFT_23275.
- Hydroxyproline <=> L-1-Pyrroline-3-hydroxy-5-carboxylate. Hydroxyproline + NADP+ <=> L-1-Pyrroline-3-hydroxy-5-carboxylate + NADPH + H+ (R03293, EC 1.5.1.2). Catalysed by pyrroline-5-carboxylate reductase: THAPSDRAFT_23275.
- alpha-D-Ribose 1-phosphate <=> D-Ribose 5-phosphate (R01057, EC 5.4.2.2). Catalysed by phosphoglucomutase: PGM2, THAPSDRAFT_270348, THAPS_263111.
- UMP <=> Uracil. UMP + Diphosphate <=> Uracil + 5-Phospho-alpha-D-ribose 1-diphosphate (R00966, EC 2.4.2.9). Catalysed by uracil phosphoribosyltransferase: THAPSDRAFT_24488, THAPSDRAFT_32684.
- Riboflavin <=> FMN. FMN + H2O <=> Riboflavin + Orthophosphate (R00548, EC 3.1.3.2). Catalysed by tartrate-resistant acid phosphatase type 5: THAPSDRAFT_20708.
- Thiamin diphosphate <=> Thiamin triphosphate. Thiamin triphosphate + H2O <=> Thiamin diphosphate + Orthophosphate (R00618, EC 3.6.1.28). Catalysed by thiamine-triphosphatase: THAPSDRAFT_5797.
- Thiamin diphosphate <=> Thiamin triphosphate. Thiamin diphosphate + ADP <=> Thiamin triphosphate + AMP (R11319, EC 2.7.4.3). Catalysed by adenylate kinase: THAPSDRAFT_18662, THAPSDRAFT_261744, THAPSDRAFT_31809, THAPSDRAFT_9511.
- Inositol 1-phosphate <=> myo-Inositol. Inositol 1-phosphate + H2O <=> myo-Inositol + Orthophosphate (R01185, EC 3.1.3.25). Catalysed by myo-inositol-1(or 4)-monophosphatase: THAPSDRAFT_16912, THAPSDRAFT_34390; inositol-phosphate phosphatase / L-galactose 1-phosphate phosphatase: THAPS_17443; inositol-phosphate phosphatase / L-galactose 1-phosphate phosphatase / histidinol-phosphatase: THAPSDRAFT_31846.
- myo-Inositol <=> 2,4,6/3,5-Pentahydroxycyclohexanone. myo-Inositol + NAD+ <=> 2,4,6/3,5-Pentahydroxycyclohexanone + NADH + H+ (R01183, EC 1.1.1.18). Catalysed by myo-inositol 2-dehydrogenase / D-chiro-inositol 1-dehydrogenase: THAPSDRAFT_8703.
- myo-Inositol + CDP-diacylglycerol <=> 1-Phosphatidyl-D-myo-inositol. CDP-diacylglycerol + myo-Inositol <=> CMP + 1-Phosphatidyl-D-myo-inositol (R01802, EC 2.7.8.11). Catalysed by CDP-diacylglycerol--inositol 3-phosphatidyltransferase: THAPSDRAFT_35830.
- 1-Phosphatidyl-D-myo-inositol <=> 1-Phosphatidyl-1D-myo-inositol 3-phosphate. ATP + 1-Phosphatidyl-D-myo-inositol <=> ADP + 1-Phosphatidyl-1D-myo-inositol 3-phosphate (R03362, EC 2.7.1.137). Catalysed by phosphatidylinositol 3-kinase: THAPSDRAFT_264395, THAPSDRAFT_36937.
- 1-Phosphatidyl-1D-myo-inositol 4-phosphate <=> 1-Phosphatidyl-D-myo-inositol 4,5-bisphosphate. 1-Phosphatidyl-D-myo-inositol 4,5-bisphosphate + H2O <=> 1-Phosphatidyl-1D-myo-inositol 4-phosphate + Orthophosphate (R04404, EC 3.1.3.36). Catalysed by inositol polyphosphate 5-phosphatase INPP5B/F: THAPSDRAFT_2555.
- (GlcN)1 (Ino(acyl)-P)1 (Man)3 (EtN)1 (P)1 <=> (GlcN)1 (Ino(acyl)-P)1 (Man)4 (EtN)1 (P)1. Dolichyl phosphate D-mannose + G00149 <=> Dolichyl phosphate + G00140 (R07129, EC 2.4.1.-). Catalysed by GPI mannosyltransferase 4: THAPSDRAFT_25444, THAPSDRAFT_bd686.
- (GlcN)1 (Ino(acyl)-P)1 (Man)4 (EtN)1 (P)1 <=> (GlcN)1 (Ino(acyl)-P)1 (Man)4 (EtN)2 (P)2. Phosphatidylethanolamine + G00140 <=> 1,2-Diacyl-sn-glycerol + G00141 (R05923, EC 2.7.-.-). Catalysed by GPI ethanolamine phosphate transferase 3 subunit O: THAPSDRAFT_11996.
- 2-Polyprenyl-6-methoxyphenol <=> 2-Polyprenyl-6-methoxy-1,4-benzoquinone. 2-Polyprenyl-6-methoxyphenol + Oxygen <=> 2-Polyprenyl-6-methoxy-1,4-benzoquinone + H2O (R08773, EC 1.14.13.-). Catalysed by 4-hydroxy-3-polyprenylbenzoate 5-hydroxylase / 2-methoxy-6-polyprenylphenol 4-hydroxylase: THAPSDRAFT_267948.
- 2-Polyprenyl-6-methoxy-1,4-benzoquinone <=> 2-Polyprenyl-3-methyl-6-methoxy-1,4-benzoquinone. 2-Polyprenyl-6-methoxy-1,4-benzoquinone + S-Adenosyl-L-methionine <=> 2-Polyprenyl-3-methyl-6-methoxy-1,4-benzoquinone + S-Adenosyl-L-homocysteine (R08774). Catalysed by 2-methoxy-6-polyprenyl-1,4-benzoquinol methylase: THAPSDRAFT_5101.
- UDP-glucose <=> alpha,alpha'-Trehalose 6-phosphate. UDP-glucose + alpha-D-Glucose 6-phosphate <=> UDP + alpha,alpha'-Trehalose 6-phosphate (R02737, EC 2.4.1.15). Catalysed by trehalose 6-phosphate synthase/phosphatase: THAPSDRAFT_12729, THAPSDRAFT_261448, THAPSDRAFT_31108.
- alpha,alpha'-Trehalose 6-phosphate <=> alpha,alpha-Trehalose. alpha,alpha'-Trehalose 6-phosphate + H2O <=> alpha,alpha-Trehalose + Orthophosphate (R02778, EC 3.1.3.12). Catalysed by trehalose 6-phosphate synthase/phosphatase: THAPSDRAFT_12729, THAPSDRAFT_261448, THAPSDRAFT_31108.
- Cellobiose <=> D-Glucose. Cellobiose + H2O <=> 2 D-Glucose (R00306, EC 3.2.1.21). Catalysed by beta-glucosidase: THAPSDRAFT_28413.
- Cellulose <=> Cellodextrin. Cellulose + H2O <=> Cellulose + Cellodextrin (R11307, EC 3.2.1.4). Catalysed by endoglucanase: THAPSDRAFT_264646.
- Cellodextrin <=> Cellobiose. Cellodextrin + (n-2) H2O <=> (n-2) D-Glucose + Cellobiose (R02887, EC 3.2.1.21). Catalysed by beta-glucosidase: THAPSDRAFT_28413.
- Cellodextrin <=> Cellobiose (R11308, EC 3.2.1.4). Catalysed by endoglucanase: THAPSDRAFT_264646.
- 1,3-beta-D-Glucan <=> D-Glucose. 1,3-beta-D-Glucan + H2O <=> D-Glucose + 1,3-beta-D-Glucan (R00308, EC 3.2.1.58). Catalysed by glucan 1,3-beta-glucosidase: THAPSDRAFT_13556.
- beta-D-Glucoside <=> D-Glucose. beta-D-Glucoside + H2O <=> D-Glucose + ROH (R03527, EC 3.2.1.21). Catalysed by beta-glucosidase: THAPSDRAFT_28413.
- D-Glucuronolactone <=> D-Glucarate. D-Glucuronolactone + NAD+ + 2 H2O <=> D-Glucarate + NADH + H+ (R02957, EC 1.2.1.3). Catalysed by aldehyde dehydrogenase (NAD+): ALD3, ALD1, THAPS_35420.
- Indole-3-acetaldehyde <=> Indole-3-acetate. Indole-3-acetaldehyde + NAD+ + H2O <=> Indole-3-acetate + NADH + H+ (R02678, EC 1.2.1.3). Catalysed by aldehyde dehydrogenase (NAD+): ALD3, ALD1, THAPS_35420.
- L-Kynurenine <=> 4-(2-Aminophenyl)-2,4-dioxobutanoate. L-Kynurenine + 2-Oxoglutarate <=> 4-(2-Aminophenyl)-2,4-dioxobutanoate + L-Glutamate (R01956, EC 2.6.1.7). Catalysed by kynurenine---oxoglutarate transaminase / cysteine-S-conjugate beta-lyase / glutamine---phenylpyruvate transaminase: THAPSDRAFT_460; kynurenine/2-aminoadipate aminotransferase: THAPSDRAFT_34647.
- 3-Hydroxyanthranilate <=> Cinnavalininate. 2 3-Hydroxyanthranilate + 4 Oxygen <=> Cinnavalininate + 2 Superoxide + 2 Hydrogen peroxide + 2 H+ (R02670, EC 1.11.1.21). Catalysed by catalase-peroxidase: THAPSDRAFT_11615.
- Nicotinate D-ribonucleotide <=> Nicotinate. Nicotinate D-ribonucleotide + Diphosphate + ADP + Orthophosphate <=> Nicotinate + 5-Phospho-alpha-D-ribose 1-diphosphate + ATP + H2O + H+ (R01724, EC 6.3.4.21). Catalysed by nicotinate phosphoribosyltransferase: THAPSDRAFT_268929.
- Nicotinate D-ribonucleotide <=> Deamino-NAD+. Deamino-NAD+ + H2O <=> AMP + Nicotinate D-ribonucleotide (R03004, EC 3.6.1.22). Catalysed by NAD+ diphosphatase: THAPSDRAFT_268408.
- Nicotinate D-ribonucleotide <=> Nicotinate D-ribonucleoside. Nicotinate D-ribonucleotide + H2O <=> Nicotinate D-ribonucleoside + Orthophosphate (R03346, EC 3.1.3.-). Catalysed by IMP and pyridine-specific 5'-nucleotidase: THAPSDRAFT_34077.
- Nicotinate D-ribonucleoside <=> Nicotinate. Nicotinate D-ribonucleoside + Orthophosphate <=> Nicotinate + alpha-D-Ribose 1-phosphate + H+ (R02295, EC 2.4.2.1). Catalysed by purine-nucleoside phosphorylase: PNP1.
- NAD+ <=> NADP+. ATP + NAD+ <=> ADP + NADP+ (R00104, EC 2.7.1.23). Catalysed by NAD+ kinase: THAPSDRAFT_264364, THAPSDRAFT_34851.
- NAD+ <=> Nicotinamide. NAD+ + Histone N6-acetyl-L-lysine + H2O <=> Nicotinamide + Histone-L-lysine + O-Acetyl-ADP-ribose + H+ (R10633, EC 2.3.1.286). Catalysed by NAD-dependent protein deacetylase SIR2: THAPSDRAFT_35956; NAD-dependent protein deacetylase sirtuin 2: THAPSDRAFT_264809, THAPS_16405; NAD-dependent protein deacetylase sirtuin 6: THAPSDRAFT_269475, THAPS_264494.
- NAD+ <=> Nicotinamide. NAD+ + Protein N6-acetyl-L-lysine + H2O <=> Nicotinamide + Protein lysine + O-Acetyl-ADP-ribose + H+ (R10634, EC 2.3.1.286). Catalysed by NAD-dependent protein deacetylase SIR2: THAPSDRAFT_35956; NAD-dependent protein deacetylase sirtuin 2: THAPSDRAFT_264809, THAPS_16405; NAD-dependent protein deacetylase sirtuin 6: THAPSDRAFT_269475, THAPS_264494.
- NAD+ <=> NADP+. NADPH + NAD+ + H+ <=> NADP+ + NADH + H+ (R13176, EC 7.1.1.1). Catalysed by proton-translocating NAD(P)+ transhydrogenase: THAPSDRAFT_33859, THAPSDRAFT_8524.
- dGDP <=> dGTP. dGTP + Pyruvate <=> dGDP + Phosphoenolpyruvate (R01858, EC 2.7.1.40). Catalysed by pyruvate kinase: PYK2, PYK4, THAPSDRAFT_31810, PYK1.
- dGDP <=> dGMP. ATP + dGMP <=> ADP + dGDP (R02090, EC 2.7.4.8). Catalysed by guanylate kinase: THAPSDRAFT_31703, THAPSDRAFT_3448, THAPSDRAFT_37810.
- dCDP <=> dCMP. ATP + dCMP <=> ADP + dCDP (R01665, EC 2.7.4.14). Catalysed by UMP-CMP kinase: THAPSDRAFT_18796, THAPSDRAFT_2946.
- Links Enzyme N6-(lipoyl)lysine + 4-Methyl-2-oxopentanoate and [Dihydrolipoyllysine-residue (2-methylpropanoyl)transferase] S-(3-methylbutanoyl)dihydrolipoyllysine. 4-Methyl-2-oxopentanoate + Enzyme N6-(lipoyl)lysine <=> [Dihydrolipoyllysine-residue (2-methylpropanoyl)transferase] S-(3-methylbutanoyl)dihydrolipoyllysine + CO2 (R01702, EC 1.2.4.4). Catalysed by 2-oxoisovalerate dehydrogenase E1 component subunit alpha: THAPSDRAFT_795; 2-oxoisovalerate dehydrogenase E1 component subunit beta: THAPSDRAFT_32067.
- GDP-mannose <=> GDP-L-gulose (R07672, EC 5.1.3.18). Catalysed by GDP-D-mannose 3', 5'-epimerase: GALE3.
- GDP-L-gulose <=> GDP-L-galactose (R07673, EC 5.1.3.-). Catalysed by GDP-D-mannose 3', 5'-epimerase: GALE3.
- Ascorbate <=> Dehydroascorbate. Ascorbate + Hydrogen peroxide <=> Dehydroascorbate + 2 H2O (R00644, EC 1.11.1.11). Catalysed by L-ascorbate peroxidase: ApxS (THAPSDRAFT_262753), THAPSDRAFT_262809, THAPSDRAFT_38724.
- Ascorbate <=> Monodehydroascorbate. 2 Ascorbate + Hydrogen peroxide <=> 2 Monodehydroascorbate + 2 H2O (R09540, EC 1.11.1.11). Catalysed by L-ascorbate peroxidase: ApxS, THAPSDRAFT_262809, THAPSDRAFT_38724.
- D-Arginine <=> 5-Guanidino-2-oxopentanoate. D-Arginine + H2O + Oxygen <=> 5-Guanidino-2-oxopentanoate + Ammonia + Hydrogen peroxide (R02923, EC 1.4.3.3). Catalysed by D-amino-acid oxidase: THAPSDRAFT_1310.
- Pyridoxal phosphate <=> Pyridoxamine phosphate. Pyridoxamine phosphate + H2O + Oxygen <=> Pyridoxal phosphate + Ammonia + Hydrogen peroxide (R00277, EC 1.4.3.5). Catalysed by pyridoxamine 5'-phosphate oxidase: THAPSDRAFT_6612.
- Pyridoxamine phosphate <=> Pyridoxamine. ATP + Pyridoxamine <=> ADP + Pyridoxamine phosphate (R02493, EC 2.7.1.35). Catalysed by pyridoxine kinase: THAPSDRAFT_260906.
- Pyridoxamine phosphate <=> Pyridoxamine. Pyridoxamine + Orthophosphate <=> Pyridoxamine phosphate + H2O (R02494, EC 3.1.3.74). Catalysed by pyridoxal phosphate phosphatase PHOSPHO2: THAPSDRAFT_7917.
- O-Phospho-L-serine <=> L-Cysteine. O-Phospho-L-serine + Hydrogen sulfide <=> L-Cysteine + Orthophosphate (R07274, EC 2.5.1.47). Catalysed by cysteine synthase: THAPSDRAFT_270338, THAPSDRAFT_38294.
- Estrone <=> Estradiol-17beta. Estradiol-17beta + NAD+ <=> Estrone + NADH + H+ (R02352, EC 1.1.1.62). Catalysed by 17beta-estradiol 17-dehydrogenase / very-long-chain 3-oxoacyl-CoA reductase: THAPSDRAFT_22650.
- Estriol <=> 16alpha-Hydroxyestrone. Estriol + NAD+ <=> 16alpha-Hydroxyestrone + NADH + H+ (R04681, EC 1.1.1.62). Catalysed by 17beta-estradiol 17-dehydrogenase / very-long-chain 3-oxoacyl-CoA reductase: THAPSDRAFT_22650.
- Estriol <=> 16alpha-Hydroxyestrone. Estriol + NADP+ <=> 16alpha-Hydroxyestrone + NADPH + H+ (R04682, EC 1.1.1.62). Catalysed by 17beta-estradiol 17-dehydrogenase / very-long-chain 3-oxoacyl-CoA reductase: THAPSDRAFT_22650.
- Estrone <=> Estradiol-17beta. Estradiol-17beta + NADP+ <=> Estrone + NADPH + H+ (R02353, EC 1.1.1.62). Catalysed by 17beta-estradiol 17-dehydrogenase / very-long-chain 3-oxoacyl-CoA reductase: THAPSDRAFT_22650.
- Thymidine <=> dTMP. dTMP + H2O <=> Thymidine + Orthophosphate (R01569, EC 3.1.3.89). Catalysed by 5'-deoxynucleotidase: THAPSDRAFT_17880.
- Urea <=> HCO3-. Urea + 2 H2O <=> HCO3- + 2 Ammonia (R13420, EC 3.5.1.5). Catalysed by urease: URE (THAPSDRAFT_30193).
- 6-Lactoyl-5,6,7,8-tetrahydropterin <=> Tetrahydrobiopterin. Tetrahydrobiopterin + NADP+ <=> 6-Lactoyl-5,6,7,8-tetrahydropterin + NADPH + H+ (R01813, EC 1.1.1.153). Catalysed by sepiapterin reductase: SPR1.
- Tetrahydrobiopterin <=> Dihydrobiopterin. Dihydrobiopterin + NADH + H+ <=> Tetrahydrobiopterin + NAD+ (R01793, EC 1.5.1.34). Catalysed by dihydropteridine reductase: THAPSDRAFT_269710.
- 7,8-Dihydrobiopterin <=> Sepiapterin. 7,8-Dihydrobiopterin + NADP+ <=> Sepiapterin + NADPH + H+ (R02975, EC 1.1.1.153). Catalysed by sepiapterin reductase: SPR1.
- Tetrahydrobiopterin <=> Dihydrobiopterin. Dihydrobiopterin + NADPH + H+ <=> Tetrahydrobiopterin + NADP+ (R01794, EC 1.5.1.34). Catalysed by dihydropteridine reductase: THAPSDRAFT_269710.
- Tetrahydrobiopterin <=> 4a-Hydroxytetrahydrobiopterin. L-Phenylalanine + Tetrahydrobiopterin + Oxygen <=> L-Tyrosine + 4a-Hydroxytetrahydrobiopterin (R07211, EC 1.14.16.1). Catalysed by phenylalanine-4-hydroxylase: PAH1.
- 4a-Hydroxytetrahydrobiopterin <=> Dihydrobiopterin. 4a-Hydroxytetrahydrobiopterin <=> Dihydrobiopterin + H2O (R04734, EC 4.2.1.96). Catalysed by 4a-hydroxytetrahydrobiopterin dehydratase: THAPSDRAFT_37098.
- 6-(1'-Hydroxy-2'-oxopropyl)-tetrahydropterin <=> 6-Pyruvoyltetrahydropterin. 6-(1'-Hydroxy-2'-oxopropyl)-tetrahydropterin + NADP+ <=> 6-Pyruvoyltetrahydropterin + NADPH + H+ (R11763, EC 1.1.1.153). Catalysed by sepiapterin reductase: SPR1.
- (S)-4-Hydroxymandelonitrile <=> Dhurrin. Dhurrin + H2O <=> (S)-4-Hydroxymandelonitrile + beta-D-Glucose (R10035, EC 3.2.1.21). Catalysed by beta-glucosidase: THAPSDRAFT_28413.
- Sphinganine <=> Sphinganine 1-phosphate. ATP + Sphinganine <=> ADP + Sphinganine 1-phosphate (R02976, EC 2.7.1.91). Catalysed by sphingosine kinase: THAPSDRAFT_21109.
- Sphinganine 1-phosphate <=> Ethanolamine phosphate. Sphinganine 1-phosphate <=> Ethanolamine phosphate + Hexadecanal (R02464, EC 4.1.2.27). Catalysed by sphinganine-1-phosphate aldolase: THAPSDRAFT_29322.
- Ethanolamine phosphate <=> Acetaldehyde. Ethanolamine phosphate + H2O <=> Acetaldehyde + Ammonia + Orthophosphate (R00748, EC 4.2.3.2). Catalysed by ethanolamine-phosphate phospho-lyase: THAPSDRAFT_2775.
- N-Acylsphingosine <=> Glucosylceramide. Glucosylceramide + H2O <=> D-Glucose + N-Acylsphingosine (R01498, EC 3.2.1.45). Catalysed by glucosylceramidase: THAPSDRAFT_264891.
- S-(Hydroxymethyl)glutathione <=> S-Formylglutathione. S-(Hydroxymethyl)glutathione + NAD+ <=> S-Formylglutathione + NADH + H+ (R06983, EC 1.1.1.284). Catalysed by S-(hydroxymethyl)glutathione dehydrogenase / alcohol dehydrogenase: THAPSDRAFT_26523.
- (GlcNAc)2 (Man)5 (Asn)1 <=> (GlcNAc)3 (Man)5 (Asn)1. UDP-N-acetyl-D-glucosamine + G00012 <=> UDP + G00013 (R05983, EC 2.4.1.101). Catalysed by alpha-1,3-mannosyl-glycoprotein beta-1,2-N-acetylglucosaminyltransferase: THAPSDRAFT_1600.
- Molybdoenzyme molybdenum cofactor <=> Thio-molybdenum cofactor. Molybdoenzyme molybdenum cofactor + L-Cysteine + Reduced acceptor + H+ <=> Thio-molybdenum cofactor + L-Alanine + H2O + Acceptor (R11583, EC 2.8.1.9). Catalysed by molybdenum cofactor sulfurtransferase: THAPSDRAFT_261324.
- Dopamine <=> 3-Methoxytyramine. S-Adenosyl-L-methionine + Dopamine <=> S-Adenosyl-L-homocysteine + 3-Methoxytyramine (R04301, EC 2.1.1.6). Catalysed by catechol O-methyltransferase: THAPSDRAFT_261719.
- Homovanillate <=> 3,4-Dihydroxyphenylacetate. S-Adenosyl-L-methionine + 3,4-Dihydroxyphenylacetate <=> S-Adenosyl-L-homocysteine + Homovanillate (R03304, EC 2.1.1.6). Catalysed by catechol O-methyltransferase: THAPSDRAFT_261719.
- 5-Oxoproline <=> L-Glutamate. ATP + 5-Oxoproline + 2 H2O <=> ADP + Orthophosphate + L-Glutamate (R00251, EC 3.5.2.9). Catalysed by 5-oxoprolinase (ATP-hydrolysing): THAPSDRAFT_21538.
- Propanoate <=> Propanoyl-CoA. ATP + Propanoate + CoA <=> AMP + Diphosphate + Propanoyl-CoA (R00925, EC 6.2.1.1). Catalysed by acetyl-CoA synthetase: ACS2_2, ACAS2.
- D-Tagatose 6-phosphate <=> D-Tagatose 1,6-bisphosphate. D-Tagatose 6-phosphate + ATP <=> D-Tagatose 1,6-bisphosphate + ADP (R03236, EC 2.7.1.11). Catalysed by 6-phosphofructokinase 1: PFK1.
- D-Tagatose 6-phosphate <=> D-Tagatose 1,6-bisphosphate. CTP + D-Tagatose 6-phosphate <=> CDP + D-Tagatose 1,6-bisphosphate (R03237, EC 2.7.1.11). Catalysed by 6-phosphofructokinase 1: PFK1.
- D-Tagatose 6-phosphate <=> D-Tagatose 1,6-bisphosphate. UTP + D-Tagatose 6-phosphate <=> UDP + D-Tagatose 1,6-bisphosphate (R03238, EC 2.7.1.11). Catalysed by 6-phosphofructokinase 1: PFK1.
- D-Tagatose 6-phosphate <=> D-Tagatose 1,6-bisphosphate. ITP + D-Tagatose 6-phosphate <=> IDP + D-Tagatose 1,6-bisphosphate (R03239, EC 2.7.1.11). Catalysed by 6-phosphofructokinase 1: PFK1.
- myo-Inositol 4-phosphate <=> myo-Inositol. myo-Inositol 4-phosphate + H2O <=> myo-Inositol + Orthophosphate (R01186, EC 3.1.3.25). Catalysed by myo-inositol-1(or 4)-monophosphatase: THAPSDRAFT_16912, THAPSDRAFT_34390; inositol-phosphate phosphatase / L-galactose 1-phosphate phosphatase: THAPS_17443; inositol-phosphate phosphatase / L-galactose 1-phosphate phosphatase / histidinol-phosphatase: THAPSDRAFT_31846.
- 1D-myo-Inositol 1,3,4,5-tetrakisphosphate <=> 1D-myo-Inositol 1,3,4-trisphosphate. ATP + 1D-myo-Inositol 1,3,4-trisphosphate <=> ADP + 1D-myo-Inositol 1,3,4,5-tetrakisphosphate (R03428, EC 2.7.1.159). Catalysed by inositol-1,3,4-trisphosphate 5/6-kinase / inositol-tetrakisphosphate 1-kinase: THAPSDRAFT_261937.
- D-myo-Inositol 1,4,5-trisphosphate <=> 1D-myo-Inositol 1,4,5,6-tetrakisphosphate. ATP + D-myo-Inositol 1,4,5-trisphosphate <=> ADP + 1D-myo-Inositol 1,4,5,6-tetrakisphosphate (R05800, EC 2.7.1.151). Catalysed by inositol-polyphosphate multikinase: THAPSDRAFT_8726.
- 1D-myo-Inositol 1,4,5,6-tetrakisphosphate <=> 1D-myo-Inositol 1,3,4,5,6-pentakisphosphate. ATP + 1D-myo-Inositol 1,4,5,6-tetrakisphosphate <=> ADP + 1D-myo-Inositol 1,3,4,5,6-pentakisphosphate (R05801, EC 2.7.1.151). Catalysed by inositol-polyphosphate multikinase: THAPSDRAFT_8726.
- 4-Aminobutyraldehyde <=> 4-Aminobutanoate. 4-Aminobutyraldehyde + NADP+ + H2O <=> 4-Aminobutanoate + NADPH + H+ (R01986, EC 1.2.1.3). Catalysed by aldehyde dehydrogenase (NAD+): ALD3, ALD1, THAPS_35420.
- 4-Aminobutyraldehyde <=> 4-Aminobutanoate. 4-Aminobutyraldehyde + NAD+ + H2O <=> 4-Aminobutanoate + NADH + H+ (R02549, EC 1.2.1.3). Catalysed by aldehyde dehydrogenase (NAD+): ALD3, ALD1, THAPS_35420.
- L-Adrenaline <=> L-Metanephrine. S-Adenosyl-L-methionine + L-Adrenaline <=> S-Adenosyl-L-homocysteine + L-Metanephrine (R02920, EC 2.1.1.6). Catalysed by catechol O-methyltransferase: THAPSDRAFT_261719.
- 3,4-Dihydroxymandelaldehyde <=> 3,4-Dihydroxyphenylethyleneglycol. 3,4-Dihydroxyphenylethyleneglycol + NAD+ <=> 3,4-Dihydroxymandelaldehyde + NADH + H+ (R04880, EC 1.1.1.1). Catalysed by alcohol dehydrogenase: ADH1; S-(hydroxymethyl)glutathione dehydrogenase / alcohol dehydrogenase: THAPSDRAFT_26523.
- 3,4-Dihydroxyphenylethyleneglycol <=> 3-Methoxy-4-hydroxyphenylethyleneglycol. S-Adenosyl-L-methionine + 3,4-Dihydroxyphenylethyleneglycol <=> S-Adenosyl-L-homocysteine + 3-Methoxy-4-hydroxyphenylethyleneglycol (R04881, EC 2.1.1.6). Catalysed by catechol O-methyltransferase: THAPSDRAFT_261719.
- 3,4-Dihydroxymandelate <=> 3-Methoxy-4-hydroxymandelate. S-Adenosyl-L-methionine + 3,4-Dihydroxymandelate <=> S-Adenosyl-L-homocysteine + 3-Methoxy-4-hydroxymandelate (R04887, EC 2.1.1.6). Catalysed by catechol O-methyltransferase: THAPSDRAFT_261719.
- L-Noradrenaline <=> L-Normetanephrine. S-Adenosyl-L-methionine + L-Noradrenaline <=> S-Adenosyl-L-homocysteine + L-Normetanephrine (R02534, EC 2.1.1.6). Catalysed by catechol O-methyltransferase: THAPSDRAFT_261719.
- L-Glutamate 5-semialdehyde <=> L-Glutamate. L-Glutamate 5-semialdehyde + NAD+ + H2O <=> L-Glutamate + NADH + H+ (R00245, EC 1.2.1.88). Catalysed by 1-pyrroline-5-carboxylate dehydrogenase: ALD2.
- 3'-Phosphoadenylyl sulfate <=> Adenylyl sulfate. 3'-Phosphoadenylyl sulfate + H2O <=> Adenylyl sulfate + Orthophosphate (R00508, EC 3.1.3.7). Catalysed by 3'(2'), 5'-bisphosphate nucleotidase: THAPSDRAFT_263360, THAPSDRAFT_263722.
- alpha-D-Galactose 1-phosphate <=> UDP-alpha-D-galactose. UTP + alpha-D-Galactose 1-phosphate <=> Diphosphate + UDP-alpha-D-galactose (R00502, EC 2.7.7.64). Catalysed by UDP-sugar pyrophosphorylase: THAPSDRAFT_13482, THAPSDRAFT_42326.
- UDP-L-arabinose <=> UDP-L-arabinofuranose (R09009, EC 5.4.99.9). Catalysed by UDP-galactopyranose mutase: THAPSDRAFT_780.
- alpha-D-Galactosyl-(1->3)-1D-myo-inositol <=> Raffinose. alpha-D-Galactosyl-(1->3)-1D-myo-inositol + Sucrose <=> myo-Inositol + Raffinose (R02411, EC 2.4.1.82). Catalysed by raffinose synthase: THAPSDRAFT_31661.
- 1-Alkyl-2-acylglycerol <=> 1-Alkyl-2-acylglycerophosphoethanolamine. CDP-ethanolamine + 1-Alkyl-2-acylglycerol <=> CMP + 1-Alkyl-2-acylglycerophosphoethanolamine (R06364, EC 2.7.8.1). Catalysed by ethanolaminephosphotransferase: THAPSDRAFT_6504, THAPS_6716.
- sn-Glycerol 3-phosphate <=> Glycerone phosphate. sn-Glycerol 3-phosphate + NAD+ <=> Glycerone phosphate + NADH + H+ (R00842, EC 1.1.1.8). Catalysed by glycerol-3-phosphate dehydrogenase (NAD+): THAPSDRAFT_260786, THAPSDRAFT_31003, THAPSDRAFT_40073.
- sn-Glycerol 3-phosphate <=> Glycerone phosphate. sn-Glycerol 3-phosphate + FAD <=> Glycerone phosphate + FADH2 (R00848, EC 1.1.5.3). Catalysed by glycerol-3-phosphate dehydrogenase: THAPSDRAFT_41505.
- Acylglycerone phosphate <=> O-Alkylglycerone phosphate. Acylglycerone phosphate + Long-chain alcohol <=> O-Alkylglycerone phosphate + Long-chain acid anion (R04311, EC 2.5.1.26). Catalysed by alkyldihydroxyacetonephosphate synthase: THAPSDRAFT_33895.
- 1-Organyl-2-lyso-sn-glycero-3-phosphocholine <=> 1-Radyl-2-acyl-sn-glycero-3-phosphocholine. 1-Radyl-2-acyl-sn-glycero-3-phosphocholine + H2O <=> 1-Organyl-2-lyso-sn-glycero-3-phosphocholine + Carboxylate (R07387, EC 3.1.1.4). Catalysed by TAG lipase / steryl ester hydrolase / phospholipase A2 / LPA acyltransferase: THAPSDRAFT_41637.
- 2-Acetyl-1-alkyl-sn-glycero-3-phosphocholine <=> 1-Organyl-2-lyso-sn-glycero-3-phosphocholine. 2-Acetyl-1-alkyl-sn-glycero-3-phosphocholine + H2O <=> 1-Organyl-2-lyso-sn-glycero-3-phosphocholine + Acetate (R04452, EC 3.1.1.47). Catalysed by platelet-activating factor acetylhydrolase: THAPSDRAFT_1672; platelet-activating factor acetylhydrolase IB subunit alpha: THAPSDRAFT_263489.
- 1,2-Diacyl-sn-glycerol <=> Phosphatidate. ATP + 1,2-Diacyl-sn-glycerol <=> ADP + Phosphatidate (R02240, EC 2.7.1.107). Catalysed by diacylglycerol kinase (ATP): DGK (THAPSDRAFT_15977), THAPSDRAFT_260816.
- 1,2-Diacyl-3-beta-D-galactosyl-sn-glycerol <=> 1,2-Diacyl-sn-glycerol. UDP-alpha-D-galactose + 1,2-Diacyl-sn-glycerol <=> UDP + 1,2-Diacyl-3-beta-D-galactosyl-sn-glycerol (R02691, EC 2.4.1.46). Catalysed by 1,2-diacylglycerol 3-beta-galactosyltransferase: THAPSDRAFT_264013, THAPSDRAFT_264314, THAPS_263200.
- 1,2-Diacyl-sn-glycerol <=> Triacylglycerol. Phospholipid + 1,2-Diacyl-sn-glycerol <=> Lysophospholipid + Triacylglycerol (R05333, EC 2.3.1.158). Catalysed by phospholipid:diacylglycerol acyltransferase: PDT1 (THAPSDRAFT_261132).
